Microbial metabolism in diverse environments - Nitrosopumilus zosterae
KEGG pathway nzt01120
Organism: Nitrosopumilus zosterae (Prokaryotes > Archaea > Nitrososphaerota > Nitrosopumilus)
Genes are placed on KEGG's reference pathway by orthology. The organism may not use every step.
Class: Pathway map

## F420 biosynthesis, archaea (module M00378, complete in this genome)
1) 5-Amino-6-(1-D-ribitylamino)uracil <=> 5-Amino-5-(4-hydroxybenzyl)-6-(D-ribitylimino)-5,6-dihydrouracil. 5-Amino-6-(1-D-ribitylamino)uracil + L-Tyrosine + S-Adenosyl-L-methionine <=> 5-Amino-5-(4-hydroxybenzyl)-6-(D-ribitylimino)-5,6-dihydrouracil + Iminoglycine + L-Methionine + 5'-Deoxyadenosine (R12161, EC 2.5.1.147). Catalysed by 5-amino-6-(D-ribitylamino)uracil---L-tyrosine 4-hydroxyphenyl transferase: NZOSNM25_001398.
2) 5-Amino-5-(4-hydroxybenzyl)-6-(D-ribitylimino)-5,6-dihydrouracil <=> 7,8-Didemethyl-8-hydroxy-5-deazariboflavin. 5-Amino-5-(4-hydroxybenzyl)-6-(D-ribitylimino)-5,6-dihydrouracil + S-Adenosyl-L-methionine <=> 7,8-Didemethyl-8-hydroxy-5-deazariboflavin + Ammonia + L-Methionine + 5'-Deoxyadenosine (R12162, EC 4.3.1.32). Catalysed by 7,8-didemethyl-8-hydroxy-5-deazariboflavin synthase: NZOSNM25_001397.
3) New starting compound: (2S)-2-Phospholactate <=> (2S)-Lactyl-2-diphospho-5'-guanosine. (2S)-2-Phospholactate + GTP <=> (2S)-Lactyl-2-diphospho-5'-guanosine + Diphosphate (R09397, EC 2.7.7.68). Catalysed by 2-phospho-L-lactate/phosphoenolpyruvate guanylyltransferase: NZOSNM25_001370.
4) (2S)-Lactyl-2-diphospho-5'-guanosine + 7,8-Didemethyl-8-hydroxy-5-deazariboflavin <=> Coenzyme F420-0. 7,8-Didemethyl-8-hydroxy-5-deazariboflavin + (2S)-Lactyl-2-diphospho-5'-guanosine <=> Coenzyme F420-0 + GMP (R09398, EC 2.7.8.28). Catalysed by LPPG:FO 2-phospho-L-lactate transferase: NZOSNM25_001369.
5) Coenzyme F420-0 <=> Coenzyme F420-1. Coenzyme F420-0 + GTP + L-Glutamate <=> Coenzyme F420-1 + GDP + Orthophosphate (R09399, EC 6.3.2.31). Catalysed by coenzyme F420-0:L-glutamate ligase / coenzyme F420-1:gamma-L-glutamate ligase: NZOSNM25_001339.
6) Coenzyme F420-1 <=> Coenzyme F420. Coenzyme F420-1 + GTP + L-Glutamate <=> Coenzyme F420 + GDP + Orthophosphate (R09400, EC 6.3.2.34). Catalysed by coenzyme F420-0:L-glutamate ligase / coenzyme F420-1:gamma-L-glutamate ligase: NZOSNM25_001339.

## Assimilatory sulfate reduction, sulfate => H2S (module M00176, complete in this genome)
1) Sulfate <=> Adenylyl sulfate. ATP + Sulfate <=> Diphosphate + Adenylyl sulfate (R00529, EC 2.7.7.4). Catalysed by sulfate adenylyltransferase: NZOSNM25_002061.
2) Adenylyl sulfate <=> 3'-Phosphoadenylyl sulfate. ATP + Adenylyl sulfate <=> ADP + 3'-Phosphoadenylyl sulfate (R00509, EC 2.7.1.25). Catalysed by adenylylsulfate kinase: NZOSNM25_002087.
3) 3'-Phosphoadenylyl sulfate <=> Sulfite. Thioredoxin + 3'-Phosphoadenylyl sulfate <=> Thioredoxin disulfide + Sulfite + Adenosine 3',5'-bisphosphate (R02021, EC 1.8.4.8). Catalysed by phosphoadenosine phosphosulfate reductase: NZOSNM25_002062.
4) Sulfite <=> Hydrogen sulfide. Hydrogen sulfide + 6 Oxidized ferredoxin + 3 H2O <=> Sulfite + 6 Reduced ferredoxin + 6 H+ (R00859, EC 1.8.7.1). Catalysed by sulfite reductase (ferredoxin): NZOSNM25_001292.

## Reductive pentose phosphate cycle (Calvin cycle) (module M00165, partly present)
1) CO2 + D-Ribulose 1,5-bisphosphate <=> 3-Phospho-D-glycerate. Reaction R00024. No gene is listed for this step.
2) 3-Phospho-D-glycerate <=> 3-Phospho-D-glyceroyl phosphate. ATP + 3-Phospho-D-glycerate <=> ADP + 3-Phospho-D-glyceroyl phosphate (R01512, EC 2.7.2.3). Catalysed by phosphoglycerate kinase: NZOSNM25_001517.
3) 3-Phospho-D-glyceroyl phosphate <=> D-Glyceraldehyde 3-phosphate. D-Glyceraldehyde 3-phosphate + Orthophosphate + NAD+ <=> 3-Phospho-D-glyceroyl phosphate + NADH + H+ (R01061, EC 1.2.1.59). Catalysed by glyceraldehyde-3-phosphate dehydrogenase (NAD(P)+) (phosphorylating): NZOSNM25_001104. Alternatively: D-Glyceraldehyde 3-phosphate + Orthophosphate + NADP+ <=> 3-Phospho-D-glyceroyl phosphate + NADPH + H+ (R01063, EC 1.2.1.59). Catalysed by glyceraldehyde-3-phosphate dehydrogenase (NAD(P)+) (phosphorylating): NZOSNM25_001104.
4) D-Glyceraldehyde 3-phosphate <=> Glycerone phosphate (R01015, EC 5.3.1.1). Catalysed by triosephosphate isomerase (TIM): NZOSNM25_000930.
5) D-Glyceraldehyde 3-phosphate + Glycerone phosphate <=> D-Fructose 1,6-bisphosphate. D-Fructose 1,6-bisphosphate <=> Glycerone phosphate + D-Glyceraldehyde 3-phosphate (R01068, EC 4.1.2.13). Catalysed by fructose 1,6-bisphosphate aldolase/phosphatase: NZOSNM25_000839; fructose-bisphosphate aldolase / 2-amino-3,7-dideoxy-D-threo-hept-6-ulosonate synthase: NZOSNM25_001459.
6) D-Fructose 1,6-bisphosphate <=> D-Fructose 6-phosphate. D-Fructose 1,6-bisphosphate + H2O <=> D-Fructose 6-phosphate + Orthophosphate (R00762, EC 3.1.3.11). Catalysed by fructose 1,6-bisphosphate aldolase/phosphatase: NZOSNM25_000839.
7) D-Fructose 6-phosphate + D-Glyceraldehyde 3-phosphate <=> D-Erythrose 4-phosphate + D-Xylulose 5-phosphate (R01067, EC 2.2.1.1). Catalysed by transketolase: NZOSNM25_001740, NZOSNM25_001741.
8) D-Erythrose 4-phosphate + Glycerone phosphate <=> Sedoheptulose 1,7-bisphosphate. Reaction R01829. No gene is listed for this step.
9) From the product of step 7: D-Erythrose 4-phosphate + D-Fructose 6-phosphate <=> Sedoheptulose 7-phosphate + D-Glyceraldehyde 3-phosphate. Sedoheptulose 7-phosphate + D-Glyceraldehyde 3-phosphate <=> D-Erythrose 4-phosphate + D-Fructose 6-phosphate (R08575, EC 2.2.1.2). Catalysed by transaldolase: NZOSNM25_001739.
10) From the product of step 8: Sedoheptulose 1,7-bisphosphate <=> Sedoheptulose 7-phosphate. Reaction R01845. No gene is listed for this step.
11) Sedoheptulose 7-phosphate + D-Glyceraldehyde 3-phosphate <=> D-Ribose 5-phosphate + D-Xylulose 5-phosphate (R01641, EC 2.2.1.1). Catalysed by transketolase: NZOSNM25_001740, NZOSNM25_001741.
12) D-Ribose 5-phosphate <=> D-Ribulose 5-phosphate (R01056, EC 5.3.1.6). Catalysed by ribose 5-phosphate isomerase A: NZOSNM25_001851.
13) From the product of step 11: D-Xylulose 5-phosphate <=> D-Ribulose 5-phosphate. Reaction R01529. No gene is listed for this step.
14) D-Ribulose 5-phosphate <=> D-Ribulose 1,5-bisphosphate. Reaction R01523. No gene is listed for this step.

## Pentose phosphate pathway (Pentose phosphate cycle) (module M00004, partly present)
1) beta-D-Glucose 6-phosphate <=> D-Glucono-1,5-lactone 6-phosphate. Reaction R02736 or R10907. No gene is listed for this step.
2) D-Glucono-1,5-lactone 6-phosphate <=> 6-Phospho-D-gluconate. Reaction R02035. No gene is listed for this step.
3) 6-Phospho-D-gluconate <=> D-Ribulose 5-phosphate. Reaction R01528 or R10221. No gene is listed for this step.
4) D-Ribulose 5-phosphate <=> D-Xylulose 5-phosphate. Reaction R01529. No gene is listed for this step.
5) From the product of step 3: D-Ribulose 5-phosphate <=> D-Ribose 5-phosphate. Reaction R01056 (NZOSNM25_001851), as in step 12 of module M00165.
6) D-Ribose 5-phosphate + D-Xylulose 5-phosphate <=> Sedoheptulose 7-phosphate + D-Glyceraldehyde 3-phosphate. Reaction R01641 (NZOSNM25_001740, NZOSNM25_001741), as in step 11 of module M00165.
7) Sedoheptulose 7-phosphate + D-Glyceraldehyde 3-phosphate <=> D-Erythrose 4-phosphate + D-Fructose 6-phosphate. Reaction R08575 (NZOSNM25_001739), as in step 9 of module M00165.
8) D-Erythrose 4-phosphate + D-Xylulose 5-phosphate <=> D-Fructose 6-phosphate + D-Glyceraldehyde 3-phosphate. Reaction R01067 (NZOSNM25_001740, NZOSNM25_001741), as in step 7 of module M00165.
9) D-Fructose 6-phosphate <=> alpha-D-Glucose 6-phosphate. alpha-D-Glucose 6-phosphate <=> D-Fructose 6-phosphate (R13199, EC 5.3.1.9). Catalysed by glucose/mannose-6-phosphate isomerase: NZOSNM25_001937.
10) alpha-D-Glucose 6-phosphate <=> beta-D-Glucose 6-phosphate (R02739, EC 5.3.1.9). Catalysed by glucose/mannose-6-phosphate isomerase: NZOSNM25_001937.

## Further reactions
  Acetyl-CoA <=> Malonyl-CoA. ATP + Acetyl-CoA + HCO3- <=> ADP + Orthophosphate + Malonyl-CoA (R00742, EC 6.4.1.2). Catalysed by acetyl-CoA/propionyl-CoA carboxylase: NZOSNM25_001769; acetyl-CoA/propionyl-CoA carboxylase: NZOSNM25_001770; biotin carboxyl carrier protein: NZOSNM25_001768.
  3-Oxopropanoate <=> 3-Hydroxypropanoate. 3-Hydroxypropanoate + NADP+ <=> 3-Oxopropanoate + NADPH + H+ (R09289, EC 1.1.1.-). Catalysed by malonic semialdehyde reductase: NZOSNM25_000719, NZOSNM25_001928.
  3-Hydroxypropionyl-CoA <=> Propenoyl-CoA. 3-Hydroxypropionyl-CoA <=> Propenoyl-CoA + H2O (R03045, EC 4.2.1.116). Catalysed by 3-hydroxypropionyl-coenzyme A dehydratase: NZOSNM25_000506.
  Propanoyl-CoA <=> (S)-Methylmalonyl-CoA. ATP + Propanoyl-CoA + HCO3- <=> ADP + Orthophosphate + (S)-Methylmalonyl-CoA (R01859, EC 6.4.1.3). Catalysed by acetyl-CoA/propionyl-CoA carboxylase: NZOSNM25_001769; acetyl-CoA/propionyl-CoA carboxylase: NZOSNM25_001770; biotin carboxyl carrier protein: NZOSNM25_001768.
  (S)-Methylmalonyl-CoA <=> (R)-Methylmalonyl-CoA. (R)-Methylmalonyl-CoA <=> (S)-Methylmalonyl-CoA (R02765, EC 5.1.99.1). Catalysed by methylmalonyl-CoA/ethylmalonyl-CoA epimerase: NZOSNM25_000926.
  (R)-Methylmalonyl-CoA <=> Succinyl-CoA (R00833, EC 5.4.99.2). Catalysed by methylmalonyl-CoA mutase, N-terminal domain: NZOSNM25_000925; methylmalonyl-CoA mutase, C-terminal domain: NZOSNM25_000914.
  Succinate <=> Fumarate. Quinone + Succinate <=> Hydroquinone + Fumarate (R02164, EC 1.3.5.1). Catalysed by succinate dehydrogenase flavoprotein subunit: NZOSNM25_001797; succinate dehydrogenase iron-sulfur subunit: NZOSNM25_001794; succinate dehydrogenase cytochrome b subunit: NZOSNM25_001796; succinate dehydrogenase membrane anchor subunit: NZOSNM25_001795.
  4-Hydroxybutyryl-CoA <=> Crotonoyl-CoA. 4-Hydroxybutyryl-CoA <=> Crotonoyl-CoA + H2O (R10782, EC 4.2.1.120). Catalysed by 4-hydroxybutyryl-CoA dehydratase / vinylacetyl-CoA-Delta-isomerase: NZOSNM25_001871.
  Crotonoyl-CoA <=> (S)-3-Hydroxybutanoyl-CoA. (S)-3-Hydroxybutanoyl-CoA <=> Crotonoyl-CoA + H2O (R03026, EC 4.2.1.17). Catalysed by enoyl-CoA hydratase / 3-hydroxyacyl-CoA dehydrogenase: NZOSNM25_000848.
  (S)-3-Hydroxybutanoyl-CoA <=> Acetoacetyl-CoA. (S)-3-Hydroxybutanoyl-CoA + NAD+ <=> Acetoacetyl-CoA + NADH + H+ (R01975, EC 1.1.1.35). Catalysed by enoyl-CoA hydratase / 3-hydroxyacyl-CoA dehydrogenase: NZOSNM25_000848.
  Acetoacetyl-CoA <=> Acetyl-CoA. 2 Acetyl-CoA <=> CoA + Acetoacetyl-CoA (R00238, EC 2.3.1.9). Catalysed by acetyl-CoA C-acetyltransferase: NZOSNM25_000149, NZOSNM25_001093.
  2-Hydroxymuconate <=> gamma-Oxalocrotonate (R03966, EC 5.3.2.6). Catalysed by 4-oxalocrotonate tautomerase: NZOSNM25_000144.
  2-Hydroxy-5-methyl-cis,cis-muconate <=> 2-Oxo-5-methyl-cis-muconate (R05389, EC 5.3.2.6). Catalysed by 4-oxalocrotonate tautomerase: NZOSNM25_000144.
  Acetyl-CoA <=> Pyruvate. 2 Reduced ferredoxin + Acetyl-CoA + CO2 + 2 H+ <=> 2 Oxidized ferredoxin + Pyruvate + CoA (R01196, EC 1.2.7.11). Catalysed by 2-oxoglutarate/2-oxoacid ferredoxin oxidoreductase subunit alpha: NZOSNM25_001609; 2-oxoglutarate/2-oxoacid ferredoxin oxidoreductase subunit beta: NZOSNM25_001608.
  Pyruvate <=> Phosphoenolpyruvate. ATP + Pyruvate + Orthophosphate <=> AMP + Phosphoenolpyruvate + Diphosphate (R00206, EC 2.7.9.1). Catalysed by pyruvate, orthophosphate dikinase: NZOSNM25_000929.
  Oxaloacetate <=> (S)-Malate. (S)-Malate + NAD+ <=> Oxaloacetate + NADH + H+ (R00342, EC 1.1.1.37). Catalysed by malate dehydrogenase: NZOSNM25_001327, NZOSNM25_001704.
  Succinate <=> Succinyl-CoA. ATP + Succinate + CoA <=> ADP + Orthophosphate + Succinyl-CoA (R00405, EC 6.2.1.5). Catalysed by succinyl-CoA synthetase alpha subunit: NZOSNM25_000690; succinyl-CoA synthetase beta subunit: NZOSNM25_000689.
  Succinyl-CoA <=> 2-Oxoglutarate. 2 Reduced ferredoxin + Succinyl-CoA + CO2 + 2 H+ <=> 2 Oxidized ferredoxin + 2-Oxoglutarate + CoA (R01197, EC 1.2.7.11, 1.2.7.3). Catalysed by 2-oxoglutarate/2-oxoacid ferredoxin oxidoreductase subunit alpha: NZOSNM25_001609; 2-oxoglutarate/2-oxoacid ferredoxin oxidoreductase subunit beta: NZOSNM25_001608.
  Isocitrate <=> cis-Aconitate. Isocitrate <=> cis-Aconitate + H2O (R01900, EC 4.2.1.3). Catalysed by aconitate hydratase: NZOSNM25_000312.
  cis-Aconitate <=> Citrate. Citrate <=> cis-Aconitate + H2O (R01325, EC 4.2.1.3). Catalysed by aconitate hydratase: NZOSNM25_000312.
  (2S)-Ethylmalonyl-CoA <=> (2R)-Ethylmalonyl-CoA (R09979, EC 5.1.99.1). Catalysed by methylmalonyl-CoA/ethylmalonyl-CoA epimerase: NZOSNM25_000926.
  Oxaloacetate + Acetyl-CoA <=> Citrate. Citrate + CoA <=> Acetyl-CoA + H2O + Oxaloacetate (R00351, EC 2.3.3.1). Catalysed by citrate synthase: NZOSNM25_000784.
  (S)-2-Hydroxyglutarate <=> 2-Oxoglutarate. (S)-2-Hydroxyglutarate + Quinone <=> 2-Oxoglutarate + Hydroquinone (R12217, EC 1.1.5.13). Catalysed by (S)-2-hydroxyglutarate dehydrogenase: NZOSNM25_001614.
  Glycine <=> L-Serine. 5,10-Methylenetetrahydrofolate + Glycine + H2O <=> Tetrahydrofolate + L-Serine (R00945, EC 2.1.2.1). Catalysed by glycine hydroxymethyltransferase: NZOSNM25_000009.
  Hydroxypyruvate <=> D-Glycerate. D-Glycerate + NAD+ <=> Hydroxypyruvate + NADH + H+ (R01388, EC 1.1.1.26). Catalysed by glyoxylate reductase: NZOSNM25_001611.
  D-Glycerate <=> 2-Phospho-D-glycerate. D-Glycerate + ATP <=> 2-Phospho-D-glycerate + ADP (R08572, EC 2.7.1.165). Catalysed by glycerate 2-kinase: NZOSNM25_000718.
  2-Phospho-D-glycerate <=> Phosphoenolpyruvate. 2-Phospho-D-glycerate <=> Phosphoenolpyruvate + H2O (R00658, EC 4.2.1.11). Catalysed by enolase 1/2/3: NZOSNM25_001723.
  trans-Cinnamate <=> cis-3-(3-Carboxyethenyl)-3,5-cyclohexadiene-1,2-diol. trans-Cinnamate + Oxygen + NADH + H+ <=> cis-3-(3-Carboxyethenyl)-3,5-cyclohexadiene-1,2-diol + NAD+ (R06783, EC 1.14.12.19). Catalysed by 3-phenylpropionate/trans-cinnamate dioxygenase ferredoxin component: NZOSNM25_001732.
  5-Methyl-5,6,7,8-tetrahydromethanopterin + Coenzyme M => 2-(Methylthio)ethanesulfonate. 5-Methyl-5,6,7,8-tetrahydromethanopterin + Coenzyme M + 2 Sodium cation(side 1) <=> 5,6,7,8-Tetrahydromethanopterin + 2-(Methylthio)ethanesulfonate + 2 Sodium cation(side 2) (R04347, EC 7.2.1.4). Catalysed by tetrahydromethanopterin S-methyltransferase subunit A: NZOSNM25_000061.
  Acetate <=> Acetyl-CoA. ATP + Acetate + CoA <=> AMP + Diphosphate + Acetyl-CoA (R00235, EC 6.2.1.1). Catalysed by acetyl-CoA synthetase: NZOSNM25_001058, NZOSNM25_001250.
  10-Formyltetrahydrofolate <=> 5,10-Methenyltetrahydrofolate. 5,10-Methenyltetrahydrofolate + H2O <=> 10-Formyltetrahydrofolate + H+ (R01655, EC 3.5.4.9). Catalysed by methylenetetrahydrofolate dehydrogenase (NADP+) / methenyltetrahydrofolate cyclohydrolase: NZOSNM25_000683.
  5,10-Methenyltetrahydrofolate <=> 5,10-Methylenetetrahydrofolate. 5,10-Methylenetetrahydrofolate + NADP+ <=> 5,10-Methenyltetrahydrofolate + NADPH (R01220, EC 1.5.1.5). Catalysed by methylenetetrahydrofolate dehydrogenase (NADP+) / methenyltetrahydrofolate cyclohydrolase: NZOSNM25_000683.
  (2R)-3-Sulfolactate <=> 3-Sulfopyruvate. (2R)-3-Sulfolactate + NAD+ <=> 3-Sulfopyruvate + NADH + H+ (R07136, EC 1.1.1.37). Catalysed by malate dehydrogenase: NZOSNM25_001327, NZOSNM25_001704.
  3-Sulfopyruvate <=> Sulfoacetaldehyde. 3-Sulfopyruvate <=> Sulfoacetaldehyde + CO2 (R05774, EC 4.1.1.79). Catalysed by sulfopyruvate decarboxylase subunit beta: NZOSNM25_001931.
  L-Aspartate <=> 4-Phospho-L-aspartate. ATP + L-Aspartate <=> ADP + 4-Phospho-L-aspartate (R00480, EC 2.7.2.4). Catalysed by aspartate kinase: NZOSNM25_000053, NZOSNM25_001893.
  4-Phospho-L-aspartate <=> L-Aspartate 4-semialdehyde. L-Aspartate 4-semialdehyde + Orthophosphate + NADP+ <=> 4-Phospho-L-aspartate + NADPH + H+ (R02291, EC 1.2.1.11). Catalysed by aspartate-semialdehyde dehydrogenase: NZOSNM25_000200.
  Oxaloacetate <=> Phosphoenolpyruvate. ATP + Oxaloacetate <=> ADP + Phosphoenolpyruvate + CO2 (R00341, EC 4.1.1.49). Catalysed by phosphoenolpyruvate carboxykinase (ATP): NZOSNM25_001646.
  Ammonia <=> Hydroxylamine. Ammonia + Oxygen + Ubiquinol <=> Hydroxylamine + H2O + Ubiquinone (R00148, EC 1.14.99.39). Catalysed by methane/ammonia monooxygenase subunit B: NZOSNM25_000287; methane/ammonia monooxygenase subunit C: NZOSNM25_000288.
  Nitrite <=> Nitric oxide. Nitric oxide + H2O + Ferricytochrome c <=> Nitrite + Ferrocytochrome c + H+ (R00783, EC 1.7.2.1). Catalysed by nitrite reductase (NO-forming): NZOSNM25_000543, NZOSNM25_001629.
  Nitrite <=> Nitric oxide. Nitric oxide + H2O + Oxidized azurin <=> Nitrite + Reduced azurin + H+ (R00785, EC 1.7.2.1). Catalysed by nitrite reductase (NO-forming): NZOSNM25_000543, NZOSNM25_001629.
  Methane <=> Methanol. Methane + Hydroquinone + Oxygen <=> Methanol + Quinone + H2O (R09518, EC 1.14.18.3). Catalysed by methane monooxygenase subunit A: NZOSNM25_000290; methane/ammonia monooxygenase subunit B: NZOSNM25_000287; methane/ammonia monooxygenase subunit C: NZOSNM25_000288.
  Glycolate <=> Glyoxylate. Glycolate + NAD+ <=> Glyoxylate + NADH + H+ (R00717, EC 1.1.1.26). Catalysed by glyoxylate reductase: NZOSNM25_001611.
  3-Hydroxypropionyl-CoA <=> 3-Hydroxypropanoate. 3-Hydroxypropionyl-CoA + Orthophosphate + ADP <=> 3-Hydroxypropanoate + CoA + ATP (R03157, EC 6.2.1.-). Catalysed by 3-hydroxypropionyl-CoA synthetase (ADP-forming): NZOSNM25_000505.
  Phosphoenolpyruvate <=> 3-Phosphonopyruvate (R00661, EC 5.4.2.9). Catalysed by phosphoenolpyruvate phosphomutase: NZOSNM25_001929.
  Phosphoenolpyruvate <=> Enolpyruvoyl-2-diphospho-5'-guanosine. Phosphoenolpyruvate + GTP <=> Enolpyruvoyl-2-diphospho-5'-guanosine + Diphosphate (R12646, EC 2.7.7.105). Catalysed by 2-phospho-L-lactate/phosphoenolpyruvate guanylyltransferase: NZOSNM25_001370.
  Enolpyruvoyl-2-diphospho-5'-guanosine + 7,8-Didemethyl-8-hydroxy-5-deazariboflavin <=> Dehydro coenzyme F420-0. Enolpyruvoyl-2-diphospho-5'-guanosine + 7,8-Didemethyl-8-hydroxy-5-deazariboflavin <=> GMP + Dehydro coenzyme F420-0 (R12648, EC 2.7.8.28). Catalysed by LPPG:FO 2-phospho-L-lactate transferase: NZOSNM25_001369.
  4-Hydroxybutanoic acid <=> 4-Hydroxybutyryl-CoA. 4-Hydroxybutanoic acid + ATP + CoA <=> 4-Hydroxybutyryl-CoA + ADP + Orthophosphate (R10758, EC 6.2.1.56). Catalysed by 4-hydroxybutyrate---CoA ligase (ADP-forming): NZOSNM25_001872.
  L-Glutamate <=> 2-Oxoglutarate. L-Glutamate + NAD+ + H2O <=> 2-Oxoglutarate + Ammonia + NADH + H+ (R00243, EC 1.4.1.2). Catalysed by glutamate dehydrogenase: NZOSNM25_000490.
  L-Glutamate <=> L-Glutamyl-tRNA(Glu). tRNA(Glu) + L-Glutamate + ATP <=> L-Glutamyl-tRNA(Glu) + Diphosphate + AMP (R05578, EC 6.1.1.17). Catalysed by glutamyl-tRNA synthetase: NZOSNM25_001729.
  L-Glutamyl-tRNA(Glu) <=> (S)-4-Amino-5-oxopentanoate. L-Glutamyl-tRNA(Glu) + NADPH + H+ <=> (S)-4-Amino-5-oxopentanoate + tRNA(Glu) + NADP+ (R04109, EC 1.2.1.70). Catalysed by glutamyl-tRNA reductase: NZOSNM25_001506, NZOSNM25_001777.
  (S)-4-Amino-5-oxopentanoate <=> 5-Aminolevulinate. 5-Aminolevulinate <=> (S)-4-Amino-5-oxopentanoate (R02272, EC 5.4.3.8). Catalysed by glutamate-1-semialdehyde 2,1-aminomutase: NZOSNM25_000869, NZOSNM25_001527.
  5-Aminolevulinate <=> Porphobilinogen. 2 5-Aminolevulinate <=> Porphobilinogen + 2 H2O (R00036, EC 4.2.1.24). Catalysed by porphobilinogen synthase: NZOSNM25_001507.
  Porphobilinogen <=> Hydroxymethylbilane. 4 Porphobilinogen + H2O <=> Hydroxymethylbilane + 4 Ammonia (R00084, EC 2.5.1.61). Catalysed by hydroxymethylbilane synthase: NZOSNM25_001526.
  Hydroxymethylbilane <=> Uroporphyrinogen III. Hydroxymethylbilane <=> Uroporphyrinogen III + H2O (R03165, EC 4.2.1.75). Catalysed by uroporphyrinogen-III synthase: NZOSNM25_001524.
  Uroporphyrinogen III <=> Precorrin 2. 2 S-Adenosyl-L-methionine + Uroporphyrinogen III <=> 2 S-Adenosyl-L-homocysteine + Precorrin 2 (R03194, EC 2.1.1.107). Catalysed by uroporphyrin-III C-methyltransferase: NZOSNM25_001525.
  Isocitrate <=> 2-Oxoglutarate. Isocitrate + NAD+ <=> 2-Oxoglutarate + CO2 + NADH + H+ (R00709, EC 1.1.1.41). Catalysed by isocitrate dehydrogenase (NAD+): NZOSNM25_000405.
  3-Phospho-D-glycerate <=> 3-Phosphonooxypyruvate. 3-Phospho-D-glycerate + NAD+ <=> 3-Phosphonooxypyruvate + NADH + H+ (R01513, EC 1.1.1.95). Catalysed by D-3-phosphoglycerate dehydrogenase / 2-oxoglutarate reductase: NZOSNM25_000544.
  D-Ribose 5-phosphate <=> 5-Phospho-alpha-D-ribose 1-diphosphate. ATP + D-Ribose 5-phosphate <=> AMP + 5-Phospho-alpha-D-ribose 1-diphosphate (R01049, EC 2.7.6.1). Catalysed by ribose-phosphate pyrophosphokinase: NZOSNM25_000030.
  Hydrogen sulfide + O-Acetyl-L-serine <=> Acetate + L-Cysteine. O-Acetyl-L-serine + Hydrogen sulfide <=> L-Cysteine + Acetate (R00897, EC 2.5.1.47). Catalysed by cysteine synthase: NZOSNM25_000273.
  L-Serine <=> 5,10-Methylenetetrahydromethanopterin. L-Serine + 5,6,7,8-Tetrahydromethanopterin <=> 5,10-Methylenetetrahydromethanopterin + Glycine + H2O (R09099, EC 2.1.2.1). Catalysed by glycine hydroxymethyltransferase: NZOSNM25_000009.
  2-Phospho-D-glycerate <=> 3-Phospho-D-glycerate (R01518, EC 5.4.2.11, 5.4.2.12). Catalysed by 2,3-bisphosphoglycerate-dependent phosphoglycerate mutase: NZOSNM25_001911; 2,3-bisphosphoglycerate-independent phosphoglycerate mutase: NZOSNM25_001476.
  alpha-D-Glucose 6-phosphate <=> beta-D-Fructose 6-phosphate (R02740, EC 5.3.1.9). Catalysed by glucose/mannose-6-phosphate isomerase: NZOSNM25_001937.
  4-Hydroxybenzoate <=> Phenol. 4-Hydroxybenzoate <=> Phenol + CO2 (R01238, EC 4.1.1.61). Catalysed by flavin prenyltransferase: NZOSNM25_001166.
  Links Coenzyme M + 5-Methyl-H4SPT and 2-(Methylthio)ethanesulfonate + Tetrahydrosarcinapterin. 5-Methyl-H4SPT + Coenzyme M + 2 Sodium cation(side 1) <=> Tetrahydrosarcinapterin + 2-(Methylthio)ethanesulfonate + 2 Sodium cation(side 2) (R12291, EC 7.2.1.4). Catalysed by tetrahydromethanopterin S-methyltransferase subunit A: NZOSNM25_000061.
  Ammonia <=> L-Glutamine. ATP + L-Glutamate + Ammonia <=> ADP + Orthophosphate + L-Glutamine (R00253, EC 6.3.1.2). Catalysed by glutamine synthetase: NZOSNM25_000012, NZOSNM25_001406.
  3'-Phosphoadenylyl sulfate <=> Adenylyl sulfate. 3'-Phosphoadenylyl sulfate + H2O <=> Adenylyl sulfate + Orthophosphate (R00508, EC 3.1.3.7). Catalysed by 3'(2'), 5'-bisphosphate nucleotidase: NZOSNM25_002086.
  Hydrogen sulfide <=> Polysulfide. n Hydrogen sulfide + n Quinone <=> Polysulfide + n Hydroquinone (R10152, EC 1.8.5.4). Catalysed by sulfide:quinone oxidoreductase: NZOSNM25_000017.
  Thiosulfate <=> Sulfite. Thiosulfate + Cyanide ion <=> Sulfite + Thiocyanate (R01931, EC 2.8.1.1). Catalysed by thiosulfate/3-mercaptopyruvate sulfurtransferase: NZOSNM25_000116, NZOSNM25_001291, NZOSNM25_001580, NZOSNM25_001583.
  O-Phospho-L-serine <=> L-Serine. O-Phospho-L-serine + H2O <=> L-Serine + Orthophosphate (R00582, EC 3.1.3.3). Catalysed by phosphoserine phosphatase: NZOSNM25_001340.
  Ethanol <=> Acetaldehyde. Ethanol + NAD+ <=> Acetaldehyde + NADH + H+ (R00754, EC 1.1.1.1). Catalysed by alcohol dehydrogenase, propanol-preferring: NZOSNM25_000634, NZOSNM25_001492.
  D-Fructose 1-phosphate <=> Glycerone phosphate. D-Fructose 1-phosphate <=> Glycerone phosphate + D-Glyceraldehyde (R02568, EC 4.1.2.13). Catalysed by fructose 1,6-bisphosphate aldolase/phosphatase: NZOSNM25_000839; fructose-bisphosphate aldolase / 2-amino-3,7-dideoxy-D-threo-hept-6-ulosonate synthase: NZOSNM25_001459.
  D-Glucose 1-phosphate <=> alpha-D-Glucose 6-phosphate (R00959, EC 5.4.2.2). Catalysed by phosphomannomutase / phosphoglucomutase: NZOSNM25_001844.
  Benzoyl phosphate <=> Benzoate. Benzoyl phosphate + H2O <=> Benzoate + Orthophosphate (R01421, EC 3.6.1.7). Catalysed by acylphosphatase: NZOSNM25_001990.
  L-Homoserine <=> O-Phospho-L-homoserine. ATP + L-Homoserine <=> ADP + O-Phospho-L-homoserine (R01771, EC 2.7.1.39). Catalysed by homoserine kinase: NZOSNM25_002071.
  O-Phospho-L-homoserine <=> L-Threonine. O-Phospho-L-homoserine + H2O <=> L-Threonine + Orthophosphate (R01466, EC 4.2.3.1). Catalysed by threonine synthase: NZOSNM25_000239, NZOSNM25_001102.
  L-Homoserine <=> L-Aspartate 4-semialdehyde. L-Homoserine + NAD+ <=> L-Aspartate 4-semialdehyde + NADH + H+ (R01773, EC 1.1.1.3). Catalysed by homoserine dehydrogenase: NZOSNM25_001271.
  L-Homoserine <=> L-Aspartate 4-semialdehyde. L-Homoserine + NADP+ <=> L-Aspartate 4-semialdehyde + NADPH + H+ (R01775, EC 1.1.1.3). Catalysed by homoserine dehydrogenase: NZOSNM25_001271.
  trans-3-Chloro-2-propene-1-ol <=> trans-3-Chloroallyl aldehyde. trans-3-Chloro-2-propene-1-ol + NAD+ <=> trans-3-Chloroallyl aldehyde + NADH + H+ (R05233, EC 1.1.1.1). Catalysed by alcohol dehydrogenase, propanol-preferring: NZOSNM25_000634, NZOSNM25_001492.
  cis-3-Chloro-2-propene-1-ol <=> cis-3-Chloroallyl aldehyde. cis-3-Chloro-2-propene-1-ol + NAD+ <=> cis-3-Chloroallyl aldehyde + NADH + H+ (R05234, EC 1.1.1.1). Catalysed by alcohol dehydrogenase, propanol-preferring: NZOSNM25_000634, NZOSNM25_001492.
  Phenylpropanoate <=> cis-3-(Carboxy-ethyl)-3,5-cyclo-hexadiene-1,2-diol. Phenylpropanoate + Oxygen + NADH + H+ <=> cis-3-(Carboxy-ethyl)-3,5-cyclo-hexadiene-1,2-diol + NAD+ (R06782, EC 1.14.12.19). Catalysed by 3-phenylpropionate/trans-cinnamate dioxygenase ferredoxin component: NZOSNM25_001732.
  1-Hydroxymethylnaphthalene <=> 1-Naphthaldehyde. 1-Hydroxymethylnaphthalene + NAD+ <=> 1-Naphthaldehyde + NADH + H+ (R06917, EC 1.1.1.1). Catalysed by alcohol dehydrogenase, propanol-preferring: NZOSNM25_000634, NZOSNM25_001492.
  (2-Naphthyl)methanol <=> 2-Naphthaldehyde. (2-Naphthyl)methanol + NAD+ <=> 2-Naphthaldehyde + NADH + H+ (R06927, EC 1.1.1.1). Catalysed by alcohol dehydrogenase, propanol-preferring: NZOSNM25_000634, NZOSNM25_001492.

## Modules complete in this genome
  F420 biosynthesis, archaea (M00378)
  Assimilatory sulfate reduction, sulfate => H2S (M00176)
